One subsystem of model_rhoda_gf2 (baliga-lab/3H11_R12_SynCom), a genome-scale metabolic model of an organism or community that the file does not name: 4 reactions and 6 genes.
The model file names no subsystems; reactions are grouped by the subsystem or pathway that their identifiers have in BiGG, VMH, KEGG or MetaCyc, so a group may be only a fragment of its pathway.

reaction | equation | compartment | EC | gene rule | PMID
Homogentisate:oxygen 1,2-oxidoreductase (decyclizing) | O2 + Homogentisate => H+ + 4-Maleylacetoacetate | cytosol | 1.13.11.5 | FW510-R12_contig_1_3388 | -
4-Maleylacetoacetate cis-trans-isomerase | 4-Maleylacetoacetate <=> Fumarylacetoacetate | cytosol | 5.2.1.2 | FW510-R12_contig_1_2576 or FW510-R12_contig_1_859 | -
4-fumarylacetoacetate fumarylhydrolase | H+ + Fumarate + Acetoacetate <=> H2O + Fumarylacetoacetate | cytosol | 3.7.1.2 | FW510-R12_contig_1_3387 and FW510-R12_contig_1_3264 | -
5-carboxymethyl-2-hydroxymuconic-semialdehyde:NAD+ oxidoreductase | H2O + NAD + 5-Carboxymethyl-2-hydroxymuconic semialdehyde => NADH + 2 H+ + 5-Carboxymethyl-2-hydroxymuconate | cytosol | 1.1.1.312, 1.2.1.45, 1.2.1.60 | FW510-R12_contig_1_1460 | -

Subsystem: Tyrosine metabolism